Glutamate metabolism in Escherichia coli KTE38
Subsystem of AGORA2 Escherichia coli KTE38, a genome-scale metabolic model of Escherichia coli KTE38, version 2.01. It holds 13 reactions and 22 genes.

- D-Glutamate <-> 5-Oxo-D-proline + H2O in the cytosol. D-Glutamate hydro-lyase (cyclizing), encoded by WG7_RS03755.
- D-Glutamate <-> L-glutamate in the cytosol. glutamate racemase (EC 5.1.1.3), encoded by 1169355.3.4888.peg.
- 4-Aminobutanoate + 2-Oxoglutarate <-> L-glutamate + Succinic semialdehyde in the cytosol. 4-aminobutyrate transaminase (EC 2.6.1.19), encoded by WG7_RS03525 or WG7_RS13035.
- 2-Oxoglutarate + L-alanine <-> L-glutamate + Pyruvate in the cytosol. L-Alanine Transaminase (EC 2.6.1.2), encoded by 1169355.3.2962.peg.
- ATP + L-glutamate + H+ <-> ADP + L-Glutamyl 1-phosphate in the cytosol. ATP:L-glutamate 1-phosphotransferase, encoded by WG7_RS02225 or WP_000111269.1.
- ATP + L-glutamate + Ammonium -> ADP + L-glutamine + H+ + phosphate in the cytosol. Glutamine Synthetase (EC 6.3.1.2), encoded by 1169355.3.4786_18.peg.
- L-glutamine + H2O -> L-glutamate + Ammonium in the cytosol. glutaminase (EC 1.4.1.13, 1.4.7.1, 3.5.1.2, 3.5.1.38, 4.3.3.6, 6.3.4.2, 6.3.5.2, 6.3.5.4, 6.3.5.5), encoded by 1169355.3.1516.peg or 1169355.3.629.peg.
- L-glutamate + H+ -> 4-Aminobutanoate + CO2 in the cytosol. Glutamate Decarboxylase (EC 4.1.1.15), encoded by (WG7_RS12420 or WG7_RS23600) or (WP_001295380.1 or WP_000978648.1).
- L-glutamate + H2O + NADP+ <-> 2-Oxoglutarate + H+ + NADPH + Ammonium in the cytosol. glutamate dehydrogenase (NADP) (EC 1.4.1.4), encoded by 1169355.3.1807_8.peg.
- 2 L-glutamate + NADP+ <-> 2-Oxoglutarate + L-glutamine + H+ + NADPH in the cytosol. L-Glutamate:NADP+ oxidoreductase (transaminating) (EC 1.4.1.13), encoded by (WG7_RS00310 or WG7_RS03695) and WG7_RS00315.
- 2-Oxoglutarate + L-glutamine + H+ + NADH -> 2 L-glutamate + NAD+ in the cytosol. glutamate synthase (NADH2) (EC 1.4.1.13), encoded by 1169355.3.3146_2.peg or 1169355.3.4060_1.peg or 1169355.3.4061_2.peg.
- 1-Pyrroline-5-carboxylate + 2 H2O + NAD+ -> L-glutamate + H+ + NADH in the cytosol. 1-pyrroline-5-carboxylate dehydrogenase (EC 1.5.1.12), encoded by WG7_RS07440.
- L-Glutamate 5-semialdehyde + H2O + NAD+ -> L-glutamate + 2 H+ + NADH in the cytosol. 1-pyrroline-5-carboxylate dehydrogenase (EC 1.5.1.12), encoded by WG7_RS07440.